One subsystem of bin28.mdl (vicru93/Community-scale-metabolic-modelling-in-AD), a genome-scale metabolic model of an organism or community that the file does not name: 12 reactions and 16 genes.
The model file names no subsystems; reactions are grouped by the subsystem or pathway that their identifiers have in BiGG, VMH, KEGG or MetaCyc, so a group may be only a fragment of its pathway.

reaction | equation | compartment | EC | gene rule | PMID
1-Deoxy-D-xylulose-5-phosphate isomeroreductase | NADP + 2-C-methyl-D-erythritol4-phosphate ⇌ NADPH + H+ + 1-deoxy-D-xylulose5-phosphate | cytosol | 1.1.1.267 | bin28.fa_assembly.RAST.CDS.1961 and bin28.fa_assembly.RAST.CDS.1961_mRNA | -
CTP: 2-C-Methyl-D-erythritol 4-phosphate cytidylyltransferase | CTP + 2-C-methyl-D-erythritol4-phosphate → PPi + 4--cytidine5-diphospho-2-C-methyl-D-erythritol | cytosol | 2.7.7.60 | bin28.fa_assembly.RAST.CDS.108 and bin28.fa_assembly.RAST.CDS.108_mRNA | -
ATP:4-(Cytidine 5'-diphospho)-2-C-methyl-D-erythritol 2-phosphotransferase | ATP + 4--cytidine5-diphospho-2-C-methyl-D-erythritol → ADP + H+ + 2-phospho-4--cytidine5-diphospho-2-C-methyl-D-erythritol | cytosol | 2.7.1.148 | bin28.fa_assembly.RAST.CDS.800_mRNA and bin28.fa_assembly.RAST.CDS.800 | -
2-Phospho-4-(cytidine 5'-diphospho)-2-C-methyl-D-erythritol CMP-lyase (cyclizing) | 2-phospho-4--cytidine5-diphospho-2-C-methyl-D-erythritol ⇌ CMP + 2-C-methyl-D-erythritol2-4-cyclodiphosphate | cytosol | 4.6.1.12 | bin28.fa_assembly.RAST.CDS.1323_mRNA and bin28.fa_assembly.RAST.CDS.1323 | -
(R)-Mevalonate:NADP+ oxidoreductase (CoA acylating) | 2 NADPH + 2 H+ + HMG-CoA → Mevalonic acid + 2 NADP + CoA | cytosol | 1.1.1.34 | - | -
ATP:(R)-mevalonate 5-phosphotransferase | ATP + Mevalonic acid → ADP + H+ + 5-phosphomevalonate | cytosol | 2.7.1.36 | - | -
ATP:(R)-5-phosphomevalonate phosphotransferase | ATP + H+ + 5-phosphomevalonate → ADP + 5-diphosphomevalonate | cytosol | 2.7.4.2 | bin28.fa_assembly.RAST.CDS.1164 and bin28.fa_assembly.RAST.CDS.1164_mRNA and bin28.fa_assembly.RAST.CDS.1163_mRNA and bin28.fa_assembly.RAST.CDS.1163 | -
ATP:(R)-5-diphosphomevalonate carboxy-lyase (adding ATP; isopentenyl-diphosphate-forming) | ATP + 5-diphosphomevalonate → ADP + Phosphate + CO2 + Isopentenyldiphosphate | cytosol | 4.1.1.33 | bin28.fa_assembly.RAST.CDS.1162_mRNA and bin28.fa_assembly.RAST.CDS.1162 | -
trans,trans-Farnesyl-diphosphate:isopentenyl-diphosphate farnesyltranstransferase | Isopentenyldiphosphate + Farnesyldiphosphate → PPi + H+ + Geranylgeranyl diphosphate | cytosol | 2.5.1.29 | bin28.fa_assembly.RAST.CDS.1107 and bin28.fa_assembly.RAST.CDS.1107_mRNA | -
Isopentenyl-diphosphate delta3-delta2-isomerase | Isopentenyldiphosphate → DMAPP | cytosol | 5.3.3.2 | - | -
Dimethylallyl-diphosphate:isopentenyl-diphosphate | Isopentenyldiphosphate + DMAPP → Geranyldiphosphate + PPi + H+ | cytosol | 2.5.1.1 | - | -
Geranyl-diphosphate:isopentenyl-diphosphate geranyltrans-transferase | Isopentenyldiphosphate + Geranyldiphosphate → PPi + H+ + Farnesyldiphosphate | cytosol | 2.5.1.10 | - | -

Genes: bin28.fa_assembly.RAST.CDS.1107, bin28.fa_assembly.RAST.CDS.1107_mRNA, bin28.fa_assembly.RAST.CDS.1961, bin28.fa_assembly.RAST.CDS.1961_mRNA, bin28.fa_assembly.RAST.CDS.1323_mRNA, bin28.fa_assembly.RAST.CDS.1323, bin28.fa_assembly.RAST.CDS.800_mRNA, bin28.fa_assembly.RAST.CDS.800, bin28.fa_assembly.RAST.CDS.1162_mRNA, bin28.fa_assembly.RAST.CDS.1162, bin28.fa_assembly.RAST.CDS.108, bin28.fa_assembly.RAST.CDS.108_mRNA, bin28.fa_assembly.RAST.CDS.1164, bin28.fa_assembly.RAST.CDS.1164_mRNA, bin28.fa_assembly.RAST.CDS.1163_mRNA, bin28.fa_assembly.RAST.CDS.1163

Subsystem: Terpenoid backbone biosynthesis